AGORA2 Escherichia coli KTE60: Cell wall biosynthesis
Organism: Escherichia coli KTE60
40 reactions and 39 genes.

- CMP + 2 H+ + Plasmenylethanolamine ⇌ 1-Alkenyl-2-acylglycerol + CDP-ethanolamine(1-) in the cytosol. R07384, encoded by WP_000964134.1 or A1SS_RS20665. MetaNetX MNXR17268.
- Ethanolamine → Acetaldehyde + Ammonium in the cytosol. Ethanolamine ammonia-lyase (EC 4.3.1.7), encoded by A1SS_RS17965 or (A1SS_RS17970 or WP_000372364.1) or (A1SS_RS04795 or WP_000423742.1). Rhea 15316; KEGG R00749; MetaNetX MNXR97968.
- Ethanolamine + phosphate → (2-Aminoethyl)phosphonate + Hydrogen peroxide in the cytosol. Ethanolamine phosphorylase (EC 4.99.1.-), encoded by A1SS_RS13530. MetaNetX MNXR15609.
- Acetyl-CoA + D-Glucosamine 1-phosphate → N-Acetyl-D-glucosamine 1-phosphate + CoA + H+ in the cytosol. glucosamine-1-phosphate N-acetyltransferase (EC 2.3.1.157), encoded by 1182667.3.4507_5_4.peg. MetaNetX MNXR2417.
- ATP + Ammonium + Undecaprenyl-diphospho-N-acetylmuramoyl-(N-acetylglucosamine)-L-alanyl-D-glutamyl-L-lysyl-D-alanyl-D-alanine → ADP + H+ + phosphate + Undecaprenyl-diphospho-N-acetylmuramoyl-(N-acetylglucosamine)-L-alanyl-D-glutaminyl-L-lysyl-D-alanyl-D-alanine in the cytosol. glutamine synthetase (uaaAgld) (EC 6.3.1.2), encoded by A1SS_RS10675. MetaNetX MNXR83019.
- 3-hydroxyadipyl-CoA + NAD+ → 2 H+ + NADH + 3-Oxoadipyl-CoA in the cytosol. 3-hydroxybutyryl-CoA dehydrogenase (EC 1.1.1.157), no gene assigned.
- Glycerol 3-phosphate + fa6coa,Iso-C16:0 CoA Isohexadecanoyl-CoA ⇌ 1-hexadecanoyl-sn-glycerol 3-phosphate + CoA in the cytosol. Hexadecanoyl(palmitoyl)-glycerol-3-phosphate O-acyltransferase, encoded by (WP_001272796.1 or A1SS_RS22845) or (A1SS_RS15010 and A1SS_RS05000). MetaNetX MNXR80496.
- D-Glucosamine 1-phosphate ⇌ D-Glucosamine 6-phosphate in the cytosol. phosphoglucosamine mutase (EC 5.4.2.10), encoded by 1182667.3.3907_3.peg. MetaNetX MNXR4183.
- Glycerol 3-phosphate + Stearoyl-CoA (n-C18:0CoA) → 1-octadecanoyl-sn-glycerol 3-phosphate + CoA in the cytosol. Stearoyl-glycerol-3-phosphate O-acyltransferase, encoded by (WP_001272796.1 or A1SS_RS22845) or (A1SS_RS05000 and A1SS_RS15010). MetaNetX MNXR92341.
- Glycerol 3-phosphate + Tetradecanoyl-CoA (n-C14:0CoA) ⇌ 1-tetradecanoyl-sn-glycerol 3-phosphate + CoA in the cytosol. Tetradecanoyl-CoA(myristoyl)-glycerol-3-phosphate O-acyltransferase, encoded by (WP_001272796.1 or A1SS_RS22845) or (A1SS_RS05000 and A1SS_RS15010). MetaNetX MNXR28660.
- dTDP-4-dehydro-6-deoxy-alpha-D-glucose(2-) + L-glutamate → 2-Oxoglutarate + dTDP-4-amino-4,6-dideoxy-D-galactose in the cytosol. dTDP-4-amino-4,6-dideoxy-D-glucose transaminase (EC 2.6.1.59), encoded by A1SS_RS11340. MetaNetX MNXR76035.
- Acetyl-CoA + dTDP-4-amino-4,6-dideoxy-D-galactose → CoA + dTDP-4-acetamido-4,6-dideoxy-D-galactose + H+ in the cytosol. dTDP-4-amino-4,6-dideoxy-D-glucose acetyltransferase (EC 2.3.1.210), encoded by A1SS_RS11345. MetaNetX MNXR94268.
- dTDP-4-dehydro-6-deoxy-alpha-D-glucose(2-) → dTDP-4-dehydro-6-deoxy-L-mannose(2-) in the cytosol. DTDP-4-Dehydrorhamnose 3, 5-Epimerase (EC 5.1.3.13), encoded by WP_001100788.1 or A1SS_RS19820. MetaNetX MNXR74752.
- Myristoyllipoteichoic acid (n=24), linked, unsubstituted + 24 UDP-N-acetyl-alpha-D-glucosamine(2-) ⇌ 24 H+ + Myristoyllipoteichoic acid (n=24), linked, N-acetyl-D-glucosamine + 24 UDP in the cytosol. myristoyl-lipoteichoic acid synthesis (n=24), linked, N-acetylglucosamine substituted (EC 2.7.8.-), encoded by A1SS_RS11375. MetaNetX MNXR67455.
- Palmitoyllipoteichoic acid (n=24), linked, unsubstituted + 24 UDP-N-acetyl-alpha-D-glucosamine(2-) ⇌ 24 H+ + Palmitoyllipoteichoic acid (n=24), linked, N-acetyl-D-glucosamine + 24 UDP in the cytosol. palmitoyl-lipoteichoic acid synthesis (n=24), linked, N-acetylglucosamine substituted (EC 2.7.8.-), encoded by A1SS_RS11375. MetaNetX MNXR67454.
- Stearoyllipoteichoic acid (n=24), linked, unsubstituted + 24 UDP-N-acetyl-alpha-D-glucosamine(2-) ⇌ 24 H+ + Stearoyllipoteichoic acid (n=24), linked, N-acetyl-D-glucosamine + 24 UDP in the cytosol. stearoyl-lipoteichoic acid synthesis (n=24), linked, N-acetylglucosamine substituted (EC 2.7.8.-), encoded by A1SS_RS11375. MetaNetX MNXR67456.
- Anteisopentadecanoyllipoteichoic acid (n=24), linked, unsubstituted + 24 UDP-N-acetyl-alpha-D-glucosamine(2-) ⇌ Anteisopentadecanoyllipoteichoic acid (n=24), linked, N-acetyl-D-glucosamine + 24 H+ + 24 UDP in the cytosol. anteisopentadecanoyl-lipoteichoic acid synthesis (n=24), linked, N-acetylglucosamine substituted (EC 2.7.8.-), encoded by A1SS_RS11375. MetaNetX MNXR67461.
- Anteisoheptadecanoyllipoteichoic acid (n=24), linked, unsubstituted + 24 UDP-N-acetyl-alpha-D-glucosamine(2-) ⇌ Anteisoheptadecanoyllipoteichoic acid (n=24), linked, N-acetyl-D-glucosamine + 24 H+ + 24 UDP in the cytosol. anteisoheptadecanoyl-lipoteichoic acid synthesis (n=24), linked, N-acetylglucosamine substituted (EC 2.7.8.-), encoded by A1SS_RS11375. MetaNetX MNXR67458.
- Isotetradecanoyllipoteichoic acid (n=24), linked, unsubstituted + 24 UDP-N-acetyl-alpha-D-glucosamine(2-) ⇌ 24 H+ + Isotetradecanoyllipoteichoic acid (n=24), linked, N-acetyl-D-glucosamine + 24 UDP in the cytosol. isotetradecanoyl-lipoteichoic acid synthesis (n=24), linked, N-acetylglucosamine substituted (EC 2.7.8.-), encoded by A1SS_RS11375. MetaNetX MNXR67459.
- Isopentadecanoyllipoteichoic acid (n=24), linked, unsubstituted + 24 UDP-N-acetyl-alpha-D-glucosamine(2-) ⇌ 24 H+ + Isopentadecanoyllipoteichoic acid (n=24), linked, N-acetyl-D-glucosamine + 24 UDP in the cytosol. isopentadecanoyl-lipoteichoic acid synthesis (n=24), linked, N-acetylglucosamine substituted (EC 2.7.8.-), encoded by A1SS_RS11375. MetaNetX MNXR67460.
- Isohexadecanoyllipoteichoic acid (n=24), linked, unsubstituted + 24 UDP-N-acetyl-alpha-D-glucosamine(2-) ⇌ 24 H+ + Isohexadecanoyllipoteichoic acid (n=24), linked, N-acetyl-D-glucosamine + 24 UDP in the cytosol. isohexadecanoyl-lipoteichoic acid synthesis (n=24), linked, N-acetylglucosamine substituted (EC 2.7.8.-), encoded by A1SS_RS11375. MetaNetX MNXR67462.
- Isoheptadecanoyllipoteichoic acid (n=24), linked, unsubstituted + 24 UDP-N-acetyl-alpha-D-glucosamine(2-) ⇌ 24 H+ + Isoheptadecanoyllipoteichoic acid (n=24), linked, N-acetyl-D-glucosamine + 24 UDP in the cytosol. isoheptadecanoyl-lipoteichoic acid synthesis (n=24), linked, N-acetylglucosamine substituted (EC 2.7.8.-), encoded by A1SS_RS11375. MetaNetX MNXR67457.
- 45 UDP-N-acetyl-D-galactosamine(2-) + 45 UDP-D-glucuronate ⇌ 45 H+ + teichuronic acid (GlcA + GalNac, 45 repeating unit) + 45 UDP + 45 UMP in the cytosol. teichuronic acid n=45 unlinked GalNAc-GlcA repeated, encoded by unknown gene and A1SS_RS19825 and unknown genes. MetaNetX MNXR67395.
- H+ + NADPH + UDP-N-acetyl-3-O-(1-carboxyvinyl)-D-glucosamine → NADP+ + UDP-N-acetylmuramate in the cytosol. UDP-N-acetylenolpyruvoylglucosamine reductase (EC 1.1.1.158), encoded by A1SS_RS10145 or WP_001016654.1. MetaNetX MNXR55988.
- L-alanine + ATP + UDP-N-acetylmuramate → ADP + H+ + phosphate + UDP-N-acetylmuramoyl-L-alanine in the cytosol. UDP-N-acetylmuramoyl-L-alanine synthetase (EC 6.3.2.8), encoded by A1SS_RS20645 or (WP_000919226.1 or WP_000030923.1). MetaNetX MNXR55986.
- ATP + D-Glutamate + UDP-N-acetylmuramoyl-L-alanine → ADP + H+ + phosphate + UDP-N-acetylmuramoyl-L-alanyl-D-glutamate in the cytosol. UDP-N-acetylmuramoyl-L-alanyl-D-glutamate synthetase (EC 6.3.2.9), encoded by A1SS_RS20660. MetaNetX MNXR5205.
- ATP + L-lysine + UDP-N-acetylmuramoyl-L-alanyl-D-glutamate ⇌ ADP + H+ + phosphate + UDP-N-acetylmuramoyl-L-alanyl-alpha-D-glutamyl-L-lysine in the cytosol. UDP-N-acetylmuramoyl-L-alanyl-D-glutamate:L-lysine ligase, encoded by A1SS_RS15940 or WP_000192752.1.
- meso-2,6-Diaminoheptanedioate + ATP + UDP-N-acetylmuramoyl-L-alanyl-D-glutamate → ADP + H+ + phosphate + UDP-N-acetylmuramoyl-L-alanyl-D-gamma-glutamyl-meso-2,6-diaminopimelate in the cytosol. UDP-N-acetylmuramoyl-L-alanyl-D-glutamyl-meso-2,6-diaminopimelate synthetase (EC 6.3.2.13), encoded by A1SS_RS20675. MetaNetX MNXR5186.
- D-Alanyl-D-alanine + ATP + UDP-N-acetylmuramoyl-L-alanyl-D-gamma-glutamyl-meso-2,6-diaminopimelate → ADP + H+ + phosphate + UDP-N-acetylmuramoyl-L-alanyl-D-glutamyl-meso-2,6-diaminopimeloyl-D-alanyl-D-alanine in the cytosol. UDP-N-acetylmuramoyl-L-alanyl-D-glutamyl-meso-2,6-diaminopimeloyl-D-alanyl-D-alanine synthetase (EC 6.3.2.15), no gene assigned. MetaNetX MNXR5251.
- Undecaprenyl phosphate + UDP-N-acetylmuramoyl-L-alanyl-D-glutamyl-meso-2,6-diaminopimeloyl-D-alanyl-D-alanine → Undecaprenyl-diphospho-N-acetylmuramoyl-L-alanyl-D-glutamyl-meso-2,6-diaminopimeloyl-D-alanyl-D-alanine + UMP in the cytosol. phospho-N-acetylmuramoyl-pentapeptide-transferase (meso-2,6-diaminopimelate) (EC 2.7.8.13), encoded by A1SS_RS20665 or WP_000964134.1. MetaNetX MNXR4101.
- UDP-N-acetyl-alpha-D-glucosamine(2-) + Undecaprenyl-diphospho-N-acetylmuramoyl-L-alanyl-D-glutamyl-meso-2,6-diaminopimeloyl-D-alanyl-D-alanine → H+ + Undecaprenyl-diphospho-N-acetylmuramoyl-(N-acetylglucosamine)-L-ala-D-glu-meso-2,6-diaminopimeloyl-D-ala-D-ala + UDP in the cytosol. UDP-N-acetylglucosamine-N-acetylmuramyl-(pentapeptide)pyrophosphoryl-undecaprenol N-acetylglucosamine transferase (EC 2.4.1.227), encoded by WP_000016564.1 or A1SS_RS20650. MetaNetX MNXR55985.
- ATP + Ammonium + Undecaprenyl-diphospho-N-acetylmuramoyl-(N-acetylglucosamine)-L-ala-D-glu-meso-2,6-diaminopimeloyl-D-ala-D-ala → ADP + H+ + phosphate + Undecaprenyl-diphospho-N-acetylmuramoyl-(N-acetylglucosamine)-L-alanyl-D-glutaminyl-meso-2,6-diaminopimeloyl-D-alanyl-D-alanine in the cytosol. glutamine synthetase (uaagmda) (EC 6.3.1.2), encoded by A1SS_RS10675. MetaNetX MNXR83021.
- Peptidoglycan polymer (n-1 subunits) + H+ + Undecaprenyl-diphospho-N-acetylmuramoyl-(N-acetylglucosamine)-L-ala-D-glu-meso-2,6-diaminopimeloyl-D-ala-D-ala → Peptidoglycan polymer (n subunits) + CO2 + Undecaprenyl diphosphate in the cytosol. Peptidoglycan subunit synthesis, encoded by A1SS_RS13420 or A1SS_RS20335. MetaNetX MNXR67415.
- H2O + Undecaprenyl diphosphate → H+ + phosphate + Undecaprenyl phosphate in the cytosol. undecaprenyl-diphosphatase (EC 3.6.1.27), encoded by A1SS_RS15020 or WP_001305111.1 or WP_000892317.1. MetaNetX MNXR55989.
- UDP-N-acetyl-alpha-D-glucosamine(2-) + Undecaprenyl phosphate → UMP + Undecaprenyl diphospho N-acetyl-glucosamine in the cytosol. UDP-N-acetylglucosamine:undecaprenylphosphate N-acetylglucosamine -1-phosphate transferase (EC 2.7.8.33), encoded by A1SS_RS11375. MetaNetX MNXR81467.
- UDP-N-acetylmuramoyl-L-alanyl-gamma-D-glutamyl-L-lysyl-D-alanyl-D-alanine + Undecaprenyl phosphate → Undecaprenyl-diphospho-N-acetylmuramoyl-L-alanyl-gamma-D-glutamyl-L-lysyl-D-alanyl-D-alanine + UMP in the cytosol. phospho-N-acetylmuramoyl-pentapeptide-transferase (gamma-glutamate) (EC 2.7.8.13), encoded by WP_000964134.1 or A1SS_RS20665. MetaNetX MNXR55822.
- Undecaprenyl-diphospho-N-acetylmuramoyl-L-alanyl-gamma-D-glutamyl-L-lysyl-D-alanyl-D-alanine + UDP-N-acetyl-alpha-D-glucosamine(2-) → H+ + Undecaprenyl-diphospho-N-acetylmuramoyl-(N-acetylglucosamine)-L-alanyl-gamma-D-glutamyl-L-lysyl-D-alanyl-D-alanine + UDP in the cytosol. UDP-N-acetylglucosamine-N-acetylmuramyl-(pentapeptide)pyrophosphoryl-undecaprenol N-acetylglucosamine transferase (EC 2.4.1.227), encoded by A1SS_RS20650 or WP_000016564.1. MetaNetX MNXR55984.
- ATP + Ammonium + Undecaprenyl-diphospho-N-acetylmuramoyl-(N-acetylglucosamine)-L-alanyl-gamma-D-glutamyl-L-lysyl-D-alanyl-D-alanine → ADP + H+ + phosphate + Undecaprenyl-diphospho-N-acetylmuramoyl-(N-acetylglucosamine)-L-alanyl-D-isoglutaminyl-L-lysyl-D-alanyl-D-alanine in the cytosol. glutamine synthetase (uaaGgla) (EC 6.3.1.2), encoded by A1SS_RS10675. MetaNetX MNXR83020.
- Farnesyl diphosphate + 8 Isopentenyl diphosphate → 8 Diphosphate + Undecaprenyl diphosphate in the cytosol. Undecaprenyl diphosphate synthase (EC 2.5.1.31), encoded by A1SS_RS20220. MetaNetX MNXR55990.
- 2-Octaprenyl-6-methoxy-1,4-benzoquinone + S-Adenosyl-L-methionine → 2-Octaprenyl-3-methyl-6-methoxy-1,4-benzoquinone + S-Adenosyl-L-homocysteine + H+ in the cytosol. URFGTT (EC 2.1.1.-), encoded by 1182667.3.4623_13.peg. MetaNetX MNXR56039.

Genes: A1SS_RS11375, A1SS_RS15940, WP_000192752.1, WP_000964134.1, A1SS_RS20665, A1SS_RS17965, A1SS_RS17970, WP_000372364.1, A1SS_RS04795, WP_000423742.1, A1SS_RS13530, 1182667.3.4507_5_4.peg, A1SS_RS10675, WP_001272796.1, A1SS_RS22845, A1SS_RS15010, A1SS_RS05000, A1SS_RS13420, A1SS_RS20335, 1182667.3.3907_3.peg, A1SS_RS11345, A1SS_RS11340, WP_001100788.1, A1SS_RS19820, A1SS_RS19825, A1SS_RS20675, A1SS_RS20650, WP_000016564.1, A1SS_RS20660, A1SS_RS20645, WP_000919226.1, WP_000030923.1, A1SS_RS10145, WP_001016654.1, A1SS_RS15020, WP_001305111.1, WP_000892317.1, A1SS_RS20220, 1182667.3.4623_13.peg